One subsystem of CP000712 (sDiegoMart/coralme), a genome-scale metabolic model of an organism or community that the file does not name: 9 reactions and 10 genes.
The model file names no subsystems; reactions are grouped by the subsystem or pathway that their identifiers have in BiGG, VMH, KEGG or MetaCyc, so a group may be only a fragment of its pathway.

1. Flavodoxin reductase (NADPH), EC 1.18.1.2
   NADPH + 2 Flavodoxin semi oxidized => H+ + NADP+ + 2 Flavodoxin reduced  (cytosol)
   Genes: G_PA14_20140 and G_PA14_19660

2. L ornithine 5 monooxygenase, EC 1.13.12.-
   O2 + NADH + Ornithine => H2O + NAD+ + N5 hydroxyL ornithine  (cytosol)
   Genes: G_PA14_33810

3. Pyoverdine maduration I
   Ferribactin Pputida KT2440 specific => Pyoverdine precursor I  (periplasm)
   Genes: G_PA14_33720 and G_PA14_33710 and G_PA14_33740

4. Pyoverdine maduration 2
   Pyoverdine precursor I => Pyoverdine P putida specific  (periplasm)
   Genes: G_PA14_33730

5. Ferredoxin oxidoreductase, EC 1.18.1.2
   H+ + NADP+ + 2 Ferredoxin oxided form 2Fe 2S <=> NADPH + 2 Ferredoxin oxided form 2Fe 2S  (cytosol)
   Genes: G_PA14_14800 and G_PA14_61060

6. Ferredoxin oxidoreductase, EC 1.18.1.2
   H+ + NAD+ + 2 Ferredoxin oxided form 2Fe 2S <=> NADH + 2 Ferredoxin oxided form 2Fe 2S  (cytosol)
   Genes: G_PA14_14800 and G_PA14_61060

7. Ferric dicitrate chelation
   2 Citrate + Fe3+ <=> Fe(III)dicitrate  (cytosol)
   Genes: G_PA_s0001

8. Ferric dicitrate reductase  frxr 22, EC 1.18.1.2
   Ferredoxin oxided form 2Fe 2S + Fe(III)dicitrate => 2 Citrate + Fe2+ + Ferredoxin oxided form 2Fe 2S  (cytosol)
   Genes: G_PA14_14800 and G_PA14_61060

9. Ferric dicitrate reductase  fmn, EC 1.18.1.2
   Reduced FMN + 2 Fe(III)dicitrate => 2 H+ + 4 Citrate + FMN + 2 Fe2+  (cytosol)
   Genes: G_PA14_20140 or G_PA14_61060

Genes: G_PA14_20140, G_PA14_19660, G_PA14_33810, G_PA14_33720, G_PA14_33710, G_PA14_33740, G_PA14_33730, G_PA14_14800, G_PA14_61060, G_PA_s0001

Subsystem: Iron uptake and metabolism